# Cardiolipin Biosynthesis CL(18:0/20:3(5Z,8Z,11Z)/20:3(5Z,8Z,11Z)/20:4(8Z,11Z,14Z,17Z)) (SMP0084712, PW085730)

Organism: Caenorhabditis elegans
Category: Metabolic

## Description
Cardiolipin (CL) is an important component of the inner mitochondrial membrane where it constitutes about 20% of the total lipid composition. It is essential for the optimal function of numerous enzymes that are involved in mitochondrial energy metabolism (Wikipedia). Cardiolipin biosynthesis occurs mainly in the mitochondria, but there also exists an alternative synthesis route for CDP-diacylglycerol that takes place in the endoplasmic reticulum. This second route may supplement this pathway. All membrane-localized enzymes are coloured dark green in the image. First, dihydroxyacetone phosphate (or glycerone phosphate) from glycolysis is used by the cytosolic enzyme glycerol-3-phosphate dehydrogenase [NAD(+)] to synthesize sn-glycerol 3-phosphate. Second, the mitochondrial outer membrane enzyme glycerol-3-phosphate acyltransferase esterifies an acyl-group to the sn-1 position of sn-glycerol 3-phosphate to form 1-acyl-sn-glycerol 3-phosphate (lysophosphatidic acid or LPA). Third, the enzyme 1-acyl-sn-glycerol-3-phosphate acyltransferase converts LPA into phosphatidic acid (PA or 1,2-diacyl-sn-glycerol 3-phosphate) by esterifying an acyl-group to the sn-2 position of the glycerol backbone. PA is then transferred to the inner mitochondrial membrane to continue cardiolipin synthesis. Fourth, magnesium-dependent phosphatidate cytidylyltransferase catalyzes the conversion of PA into CDP-diacylglycerol. Fifth, CDP-diacylglycerol--glycerol-3-phosphate 3-phosphatidyltransferase synthesizes phosphatidylglycerophosphate (PGP). Sixth, phosphatidylglycerophosphatase and protein-tyrosine phosphatase dephosphorylates PGP to form phosphatidylglycerol (PG). Last, cardiolipin synthase catalyzes the synthesis of cardiolipin by transferring a phosphatidyl group from a second CDP-diacylglycerol to PG.

## Proteins
Probable glycerol-3-phosphate dehydrogenase 2 (gpdh-2, P34517); Probable cardiolipin synthase (CMP-forming) (crls-1, O01916); Uncharacterized protein (F13D11.3, Q19388); CDP-diacylglycerol--glycerol-3-phosphate 3-phosphatidyltransferase (pgs-1, Q9BL79); Phosphatidate cytidylyltransferase (cdgs-1, P53439); Putative 1-acyl-sn-glycerol-3-phosphate acyltransferase acl-1 (acl-1, Q93841); Probable glycerol-3-phosphate acyltransferase, mitochondrial (acl-6, Q22949)

## Metabolites
CDP-DG(18:0/20:3(5Z,8Z,11Z)); CDP-DG(20:3(5Z,8Z,11Z)/20:4(8Z,11Z,14Z,17Z)); CL(18:0/20:3(5Z,8Z,11Z)/20:3(5Z,8Z,11Z)/20:4(8Z,11Z,14Z,17Z)); Coenzyme A; Cytidine monophosphate; Cytidine triphosphate; Dihydroxyacetone phosphate; Glycerol 3-phosphate; Hydrogen Ion; LPA(18:0/0:0); Meadoyl-CoA; NAD; NADH; PA(18:0/20:3(5Z,8Z,11Z)); PG(18:0/20:3(5Z,8Z,11Z)); PGP(18:0/20:3(5Z,8Z,11Z)); Phosphate; Pyrophosphate; Stearoyl-CoA; Water

## Reactions
1. NADH + Dihydroxyacetone phosphate + Hydrogen Ion => NAD + Glycerol 3-phosphate; catalysed by Glycerol-3-phosphate dehydrogenase [NAD(+)], cytoplasmic (gpdh-2)
2. Stearoyl-CoA + Glycerol 3-phosphate => Coenzyme A + LPA(18:0/0:0); catalysed by Probable glycerol-3-phosphate acyltransferase, mitochondrial (acl-6)
3. LPA(18:0/0:0) + Meadoyl-CoA => Coenzyme A + PA(18:0/20:3(5Z,8Z,11Z)); catalysed by Putative 1-acyl-sn-glycerol-3-phosphate acyltransferase acl-1 (acl-1)
4. Transport: PA(18:0/20:3(5Z,8Z,11Z)) [Mitochondrial Outer Membrane] => PA(18:0/20:3(5Z,8Z,11Z)) [Mitochondrial Inner Membrane]
5. Cytidine triphosphate + PA(18:0/20:3(5Z,8Z,11Z)) => Pyrophosphate + CDP-DG(18:0/20:3(5Z,8Z,11Z)); catalysed by Phosphatidate cytidylyltransferase (cdgs-1); EC 2.7.7.41
6. Glycerol 3-phosphate + CDP-DG(18:0/20:3(5Z,8Z,11Z)) => Cytidine monophosphate + PGP(18:0/20:3(5Z,8Z,11Z)); catalysed by CDP-diacylglycerol--glycerol-3-phosphate 3-phosphatidyltransferase (pgs-1); EC 2.7.8.5
7. PGP(18:0/20:3(5Z,8Z,11Z)) + Water => PG(18:0/20:3(5Z,8Z,11Z)) + Phosphate; catalysed by Uncharacterized protein (F13D11.3)
8. CDP-DG(20:3(5Z,8Z,11Z)/20:4(8Z,11Z,14Z,17Z)) + PG(18:0/20:3(5Z,8Z,11Z)) => Cytidine monophosphate + CL(18:0/20:3(5Z,8Z,11Z)/20:3(5Z,8Z,11Z)/20:4(8Z,11Z,14Z,17Z)); catalysed by Probable cardiolipin synthase (CMP-forming) (crls-1)

## Linked pathways
Glycolysis via Dihydroxyacetone phosphate